SRR9206305.asm1 (Gibbons-Lab/2021_microbiome_course_data): Purine and Pyrimidine Biosynthesis
Organism: an organism or community that the file does not name
28 reactions and 30 genes.
The model file names no subsystems; reactions are grouped by the subsystem or pathway that their identifiers have in BiGG, VMH, KEGG or MetaCyc, so a group may be only a fragment of its pathway.

reaction | equation | compartment | EC | gene rule | PMID
Adenylosuccinate synthase | L-Aspartate + GTP + IMP => N6-(1,2-Dicarboxyethyl)-AMP + GDP + 2 H+ + Phosphate | cytosol | 6.3.4.4 | k141_65_19 | -
Adenylsuccinate lyase | N6-(1,2-Dicarboxyethyl)-AMP <=> AMP + Fumarate | cytosol | 4.3.2.2 | k141_17_32 | -
Adenylosuccinate lyase | (S)-2-[5-Amino-1-(5-phospho-D-ribosyl)imidazole-4-carboxamido]succinate <=> 5-Amino-1-(5-Phospho-D-ribosyl)imidazole-4-carboxamide + Fumarate | cytosol | 4.3.2.2 | k141_17_32 | -
Phosphoribosylaminoimidazolecarboxamide formyltransferase | 10-Formyltetrahydrofolate + 5-Amino-1-(5-Phospho-D-ribosyl)imidazole-4-carboxamide <=> 5-Formamido-1-(5-phospho-D-ribosyl)imidazole-4-carboxamide + 5,6,7,8-Tetrahydrofolate | cytosol | 2.1.2.3 | k141_182_3 or k141_248_28 | -
IMP cyclohydrolase | H2O + IMP <=> 5-Formamido-1-(5-phospho-D-ribosyl)imidazole-4-carboxamide | cytosol | 2.1.2.3, 3.5.4.10 | k141_182_3 or k141_248_28 | -
Phosphoribosylglycinamide formyltransferase | 10-Formyltetrahydrofolate + N1-(5-Phospho-D-ribosyl)glycinamide <=> N2-Formyl-N1-(5-phospho-D-ribosyl)glycinamide + H+ + 5,6,7,8-Tetrahydrofolate | cytosol | 2.1.2.2 | k141_16_47 or k141_184_22 or k141_75_7 | -
Phosphoribosylformylglycinamidine synthase | ATP + N2-Formyl-N1-(5-phospho-D-ribosyl)glycinamide + L-Glutamine + H2O => ADP + 2-(Formamido)-N1-(5-phospho-D-ribosyl)acetamidine + L-Glutamate + 2 H+ + Phosphate | cytosol | 6.3.5.3 | k141_105_7 | -
Phosphoribosylaminoimidazole synthase | ATP + 2-(Formamido)-N1-(5-phospho-D-ribosyl)acetamidine => ADP + 5-amino-1-(5-phospho-D-ribosyl)imidazole + H+ + Phosphate | cytosol | 6.3.3.1 | k141_75_7 | -
Phosphoribosylaminoimidazole carboxylase | 5-amino-1-(5-phospho-D-ribosyl)imidazole + ATP + Bicarbonate => 5-phosphoribosyl-5-carboxyaminoimidazole + ADP + H+ + Phosphate | cytosol | 6.3.4.18 | k141_16_47 or k141_263_25 | -
Phosphoribosylaminoimidazole carboxylase (mutase rxn) | 5-amino-1-(5-phospho-D-ribosyl)imidazole-4-carboxylate <=> 5-phosphoribosyl-5-carboxyaminoimidazole | cytosol | 5.4.99.18 | k141_263_25 | -
Fumarate dependent DHORD | (S)-Dihydroorotate + Fumarate => Orotate + Succinate | cytosol | 1.3.98.1 | k141_110_24 or k141_24_5 or k141_53_15 | -
Orotate phosphoribosyltransferase | Orotidine 5'-phosphate + Diphosphate <=> Orotate + 5-Phospho-alpha-D-ribose 1-diphosphate | cytosol | 2.4.2.10 | k141_130_11 | -
Glutamine phosphoribosyldiphosphate amidotransferase | L-Glutamine + H2O + 5-Phospho-alpha-D-ribose 1-diphosphate => L-Glutamate + Diphosphate + 5-Phospho-beta-D-ribosylamine | cytosol | 2.4.2.14 | k141_23_17 or k141_249_17 | -
Phosphoribosylglycinamide synthase | ATP + Glycine + 5-Phospho-beta-D-ribosylamine <=> ADP + N1-(5-Phospho-D-ribosyl)glycinamide + H+ + Phosphate | cytosol | 6.3.4.13 | k141_75_7 | -
GAR transformylase-T | ATP + Formate + N1-(5-Phospho-D-ribosyl)glycinamide => ADP + N2-Formyl-N1-(5-phospho-D-ribosyl)glycinamide + H+ + Phosphate | cytosol | 2.1.2.- | k141_16_47 | -
Aspartate carbamoyltransferase | L-Aspartate + Carbamoyl phosphate => N-Carbamoyl-L-aspartate + H+ + Phosphate | cytosol | 2.1.3.2 | k141_162_1 or k141_249_15 | -
Dihydroorotase | (S)-Dihydroorotate + H2O <=> N-Carbamoyl-L-aspartate + H+ | cytosol | 3.5.2.3 | k141_16_19 or k141_249_15 or k141_40_26 | -
CTP synthase (glutamine) | ATP + L-Glutamine + H2O + UTP => ADP + CTP + L-Glutamate + 2 H+ + Phosphate | cytosol | 6.3.4.2 | k141_165_21 | -
Dihydoorotic acid dehydrogenase (quinone8) | (S)-Dihydroorotate + Ubiquinone-8 => Orotate + Ubiquinol-8 | cytosol | - | k141_53_15 or (k141_110_24 and k141_24_6) or (k141_24_5 and k141_24_6) | -
Dihydroorotic acid (menaquinone-8) | (S)-Dihydroorotate + Menaquinone 8 => Menaquinol 8 + Orotate | cytosol | - | k141_53_15 or (k141_24_5 and k141_24_6) | -
Dihydoorotic acid dehydrogenase  irreversible | (S)-Dihydroorotate + O2 => Hydrogen peroxide + Orotate | cytosol | 1.3.99.11 | k141_24_5 or k141_53_15 or (k141_24_5 and k141_24_6) | -
IMP dehydrogenase | H2O + IMP + Nicotinamide adenine dinucleotide => H+ + Nicotinamide adenine dinucleotide - reduced + Xanthosine 5'-phosphate | cytosol | 1.1.1.205 | k141_17_14 | -
GMP synthase | ATP + Ammonium + Xanthosine 5'-phosphate => AMP + GMP + 2 H+ + Diphosphate | cytosol | 6.3.5.2 | k141_255_97 or k141_265_11 | -
Guanylate kinase  GMPdATP | DATP + GMP <=> DADP + GDP | cytosol | 2.7.4.8 | k141_199_18 | -
GMP synthase | ATP + L-Glutamine + H2O + Xanthosine 5'-phosphate => AMP + L-Glutamate + GMP + 2 H+ + Diphosphate | cytosol | 6.3.5.2 | k141_255_97 or k141_265_11 | -
Orotidine-5'-phosphate decarboxylase | H+ + Orotidine 5'-phosphate => CO2 + UMP | cytosol | 4.1.1.23 | k141_255_43 | -
Phosphoribosylaminoimidazolesuccinocarboxamide synthase | 5-amino-1-(5-phospho-D-ribosyl)imidazole-4-carboxylate + L-Aspartate + ATP => (S)-2-[5-Amino-1-(5-phospho-D-ribosyl)imidazole-4-carboxamido]succinate + ADP + H+ + Phosphate | cytosol | 6.3.2.6 | k141_255_51 | -
YUMP synthetase | Alpha-D-Ribose 5-phosphate + Uracil <=> H2O + Pseudouridine 5 phosphate | cytosol | - | k141_154_9 or (k141_130_31 and k141_17_33) | -

Genes: k141_17_32, k141_65_19, k141_182_3, k141_248_28, k141_16_47, k141_263_25, k141_162_1, k141_249_15, k141_165_21, k141_53_15, k141_110_24, k141_24_6, k141_24_5, k141_16_19, k141_40_26, k141_184_22, k141_75_7, k141_199_18, k141_23_17, k141_249_17, k141_255_97, k141_265_11, k141_17_14, k141_255_43, k141_130_11, k141_255_51, k141_105_7, k141_154_9, k141_130_31, k141_17_33